699035.5 (emmamglass/PATHGENN): genome-scale metabolic model of Clostridioides difficile M120
File 699035.5.sbml in the GitHub repository emmamglass/PATHGENN.

The model has 1133 reactions, 1185 metabolites and 1234 genes. Metabolites by compartment: cytosol 1138, extracellular 47.
The model file names no subsystems; reactions are grouped by the subsystem or pathway that their identifiers have in BiGG, VMH, KEGG or MetaCyc, so a group may be only a fragment of its pathway.

Subsystems (reactions, genes):
- Reactions with no subsystem: 100, 188
- Purine metabolism: 79, 115
- Pyrimidine metabolism: 65, 61
- Exchange and demand reactions: 48, 0
- Porphyrin and chlorophyll metabolism: 40, 48
- Transport: 40, 0
- Glycolysis / Gluconeogenesis: 33, 67
- Fatty acid biosynthesis: 33, 17
- Arginine and proline metabolism: 31, 54
- Cysteine and methionine metabolism: 27, 41
- Glycine, serine and threonine metabolism: 25, 37
- Alanine, aspartate and glutamate metabolism: 23, 41
- Phenylalanine, tyrosine and tryptophan biosynthesis: 20, 23
- Fructose and mannose metabolism: 19, 72
- Amino sugar and nucleotide sugar metabolism: 17, 22
- Valine, leucine and isoleucine biosynthesis: 17, 10
- One carbon pool by folate: 17, 13
- Starch and sucrose metabolism: 16, 30
- Pentose phosphate pathway: 16, 31
- Nicotinate and nicotinamide metabolism: 16, 19
- Ubiquinone and other terpenoid-quinone biosynthesis: 15, 27
- Methane metabolism: 14, 28
- Galactose metabolism: 13, 37
- Folate biosynthesis: 13, 18
- Histidine metabolism: 13, 20
- Pantothenate and CoA biosynthesis: 13, 13
- Glycerophospholipid metabolism: 12, 19
- Lysine biosynthesis: 12, 34
- Terpenoid backbone biosynthesis: 12, 14
- Tryptophan metabolism: 10, 11
- Glutathione metabolism: 10, 10
- Pyruvate metabolism: 10, 23
- Propanoate metabolism: 10, 17
- Riboflavin metabolism: 10, 15
- Vitamin B6 metabolism: 10, 4
- Phenylalanine metabolism: 9, 32
- Thiamine metabolism: 9, 16
- Glyoxylate and dicarboxylate metabolism: 9, 19
- Butanoate metabolism: 8, 19
- Fatty Acid Degradation: 8, 17
- Pentose and glucuronate interconversions: 8, 16
- Drug metabolism - other enzymes: 8, 13
- Peptidoglycan biosynthesis: 8, 9
- Glycerolipid metabolism: 8, 14
- Selenocompound metabolism: 8, 27
- Chloroalkane and chloroalkene degradation: 7, 11
- Chlorocyclohexane and chlorobenzene degradation: 7, 4
- Nitrogen metabolism: 7, 22
- Valine, leucine and isoleucine degradation: 7, 4
- Toluene degradation: 6, 4
- Streptomycin biosynthesis: 6, 15
- Citrate cycle (TCA cycle): 6, 7
- Glucosinolate biosynthesis: 6, 1
- Cyanoamino acid metabolism: 5, 5
- Ascorbate and aldarate metabolism: 5, 13
- Benzoate degradation: 4, 8
- Aminobenzoate degradation: 4, 8
- Lipopolysaccharide biosynthesis: 4, 4
- D-Glutamine and D-glutamate metabolism: 4, 5
- beta-Alanine metabolism: 4, 4
- D-Arginine and D-ornithine metabolism: 4, 4
- Phenylpropanoid biosynthesis: 4, 3
- Lysine degradation: 4, 4
- Sulfur metabolism: 4, 7
- Biotin metabolism: 4, 5
- Monoterpenoid biosynthesis: 4, 1
- Fluorobenzoate degradation: 3, 3
- fatty acid beta-oxidation II (peroxisome): 3, 6
- D-Alanine metabolism: 3, 5
- Taurine and hypotaurine metabolism: 3, 6
- Limonene and pinene degradation: 3, 4
- Sphingolipid metabolism: 3, 3
- Lipoic acid metabolism: 3, 4
- Drug metabolism - cytochrome P450: 3, 2
- Styrene degradation: 2, 5
- Naphthalene degradation: 2, 5
- Tyrosine metabolism: 2, 7
- Arachidonic acid metabolism: 2, 1
- Carbon fixation in photosynthetic organisms: 2, 8
- Fatty acid elongation: 2, 4
- Butirosin and neomycin biosynthesis: 2, 5
- molybdenum cofactor biosynthesis: 2, 7
- Inositol phosphate metabolism: 2, 3
- Carbon fixation pathways in prokaryotes: 2, 2
- Caprolactam degradation: 2, 3
- Phosphonate and phosphinate metabolism: 2, 2
- trehalose degradation I (low osmolarity): 1, 6
- Biosynthesis of unsaturated fatty acids: 1, 5
- acetyl-CoA fermentation to butanoate II: 1, 1
- citrate lyase activation: 1, 1
- glycerol degradation V: 1, 3
- Biosynthesis of ansamycins: 1, 6
- nylon-6 oligomer degradation: 1, 1
- S-methyl-5'-thioadenosine degradation III: 1, 5
- enterobacterial common antigen biosynthesis: 1, 1
- pyruvate fermentation to acetate and lactate I: 1, 5
- superpathway of (Kdo)2-lipid A biosynthesis: 1, 1
- Biosynthesis of 12-, 14- and 16-membered macrolides: 1, 1
- superpathway of cytosolic glycolysis (plants), pyruvate dehydrogenase and TCA cycle: 1, 2
- Synthesis and degradation of ketone bodies: 1, 1
- N-Glycan biosynthesis: 1, 2
- Carotenoid biosynthesis: 1, 1
- Glycosphingolipid biosynthesis - ganglio series: 1, 1
- Steroid hormone biosynthesis: 1, 1
- superpathway of seleno-compound metabolism: 1, 3
- cyanate degradation: 1, 2
- Metabolism of xenobiotics by cytochrome P450: 1, 2
- Retinol metabolism: 1, 2
- Aminoacyl-tRNA biosynthesis: 1, 1
- Biosynthesis of vancomycin group antibiotics: 1, 2
- Tropane, piperidine and pyridine alkaloid biosynthesis: 1, 2
- Steroid degradation: 1, 1
- 9-decynoate biosynthesis: 1, 0
- rubber biosynthesis: 1, 0
- iron reduction and absorption: 1, 0
- L-lysine biosynthesis I: 1, 0
- oleoresin monoterpene volatiles biosynthesis: 1, 0
- nitrate reduction I (denitrification): 1, 0
- poly(ribitol phosphate) wall teichoic acid biosynthesis I (B. subtilis): 1, 0
- L-methionine biosynthesis IV (archaea): 1, 0
- nitrogen fixation I (ferredoxin): 1, 0
- C4 photosynthetic carbon assimilation cycle, NAD-ME type: 1, 0
- assimilatory sulfate reduction II: 1, 0

Biomass reaction Biomass Reaction: 0.4 Protein biosynthesis + 0.15 RNA transcription + 0.05 DNA replication + 0.05 Lipid + 0.2 Cell Wall polymer + 0.2 Cofactor Pool + 20 H2O + 20 ATP => Biomass + 20 ADP + 20 Phosphate